A KEGG organism pathway
Organism: Streptomyces sp. ICC4 (Prokaryotes > Bacteria > Actinomycetota > Streptomyces)
Derived from the reference map by orthology, which does not show that the pathway is active here.
Only part of this genome's gene assignments is listed here.

Genes:
- DRB89_21625: N-acetylmuramoyl-L-alanine amidase [K01448; EC 3.5.1.28]
- DRB89_38600: peptidylprolyl isomerase [K03767; EC 5.2.1.8]

This pathway is Cationic antimicrobial peptide (CAMP) resistance - Streptomyces sp. ICC4.
KEGG pathway stic01503
Class: Human Diseases > Drug resistance: antimicrobial

Cationic antimicrobial peptides (CAMPs) play an important role in host defense against microbial infection and are key components of the innate immune response. These are found among all classes of life ranging from prokaryotes to humans. In addition to the natural peptides, thousands of synthetic variants have been produced. CAMPs weaken the integrity of the bacterial inner and outer membranes and subsequently kill bacterial cells. On the other hand, bacteria have developed a number of mechanisms against CAMPs. These resistance mechanisms include decreased affinity to CAMPs by substitution of anionic cell surface constituents with cationic molecules; biosynthesis and crosslinking of cell envelope components; external trapping mechanisms that bind or neutralize the CAMPs by direct secretion of proteins, or the release of CAMPs binding molecules from the host cell surface; membrane efflux pumps; and production of peptidases.
